De Novo Triacylglycerol Biosynthesis TG(22:1(13Z)/18:1(11Z)/24:1(15Z)) (SMP0023526, PW024401)

Organism: Homo sapiens
Category: Metabolite Pathway / Metabolic

Summary
A triglyceride (TG, triacylglycerol, TAG, or triacylglyceride) is an ester derived from glycerol and three fatty acids. Triglycerides are the main constituents of body fat in humans and other animals, as well as vegetable fat. They are also present in the blood to enable the bidirectional transference of adipose fat and blood glucose from the liver, and are a major component of human skin oils. (Wikipedia) De novo biosynthesis of triglycerides is also known as the phosphatidic acid pathway, and it is mainly associated with the liver and adipose tissue. All membrane-localized enzymes are coloured dark green in the image. First, dihydroxyacetone phosphate (or glycerone phosphate) from glycolysis is used by the cytosolic enzyme glycerol-3-phosphate dehydrogenase [NAD(+)] to synthesize sn-glycerol 3-phosphate. Second, the mitochondrial outer membrane enzyme glycerol-3-phosphate acyltransferase esterifies an acyl-group to the sn-1 position of sn-glycerol 3-phosphate to form 1-acyl-sn-glycerol 3-phosphate (lysophosphatidic acid or LPA). The next three steps are localized to the endoplasmic reticulum membrane. The enzyme 1-acyl-sn-glycerol-3-phosphate acyltransferase converts LPA into phosphatidic acid (1,2-diacyl-sn-glycerol 3-phosphate) by esterifying an acyl-group to the sn-2 position of the glycerol backbone. Next, magnesium-dependent phosphatidate phosphatase catalyzes the conversion of phosphatidic acid into diacylglycerol. Last, the enzyme diacylglycerol O-acyltransferase synthesizes triacylglycerol from diacylglycerol and a fatty acyl-CoA.

Steps
1. NADH + Dihydroxyacetone phosphate + Hydrogen Ion => NAD + Glycerol 3-phosphate; catalysed by Glycerol-3-phosphate dehydrogenase [NAD(+)], cytoplasmic (GPD1)
2. Glycerol 3-phosphate + Erucoyl-CoA => Coenzyme A + LPA(22:1(13Z)/0:0); catalysed by Glycerol-3-phosphate acyltransferase 1, mitochondrial (GPAM)
3. LPA(22:1(13Z)/0:0) + cis-Vaccenoyl-CoA => Coenzyme A + PA(22:1(13Z)/18:1(11Z)); catalysed by 1-acyl-sn-glycerol-3-phosphate acyltransferase alpha (AGPAT1)
4. Water + PA(22:1(13Z)/18:1(11Z)) => DG(22:1(13Z)/18:1(11Z)/0:0) + Phosphate; catalysed by Phosphatidate phosphatase LPIN1 (LPIN1)
5. DG(22:1(13Z)/18:1(11Z)/0:0) + Nervonoyl-CoA => Coenzyme A + TG(22:1(13Z)/18:1(11Z)/24:1(15Z)); catalysed by Diacylglycerol O-acyltransferase 1 (DGAT1)

Linked pathways
Glycolysis via Dihydroxyacetone phosphate

Proteins
Glycerol-3-phosphate acyltransferase 1, mitochondrial (GPAM, Q9HCL2); Glycerol-3-phosphate dehydrogenase [NAD(+)], cytoplasmic (GPD1, P21695); 1-acyl-sn-glycerol-3-phosphate acyltransferase alpha (AGPAT1, Q99943); Diacylglycerol O-acyltransferase 1 (DGAT1, O75907); Phosphatidate phosphatase LPIN1 (LPIN1, Q14693)

Metabolites
Coenzyme A; DG(22:1(13Z)/18:1(11Z)/0:0); Dihydroxyacetone phosphate; Erucoyl-CoA; Glycerol 3-phosphate; Hydrogen Ion; LPA(22:1(13Z)/0:0); NAD; NADH; Nervonoyl-CoA; PA(22:1(13Z)/18:1(11Z)); Phosphate; TG(22:1(13Z)/18:1(11Z)/24:1(15Z)); Water; cis-Vaccenoyl-CoA

References
PMID 18238778, PMID 21873652, PMID 16214399, PMID 8944226, PMID 24549054, PMID 7772607, PMID 14702039, PMID 17974005